AGORA2 Clostridiaceae nov ERR2221146: Pentose and glucuronate interconversions
Organism: Clostridiaceae nov ERR2221146
9 reactions and 9 genes.

1. L-arabinitol:NADP oxidoreductase (ABTOXy), EC 1.1.1.21
   L-arabinitol + NADP+ <=> L-arabinose + H+ + NADPH  (cytosol)
   Genes: ERR2221146.contigs.RAST.CDS.664

2. L-arabinose isomerase (ARAI), EC 5.3.1.4
   L-arabinose <=> L-Ribulose  (cytosol)
   Genes: ERR2221146.contigs.RAST.CDS.759

3. altronate hydrolase (ALTRH), EC 4.2.1.7
   D-Altronate => 2-Dehydro-3-deoxy-D-gluconate + H2O  (cytosol)
   Genes: ERR2221146.contigs.RAST.CDS.202

4. 2-dehydro-3-deoxygluconokinase (DDGLK), EC 2.7.1.178, 2.7.1.45
   2-Dehydro-3-deoxy-D-gluconate + ATP => 2-Dehydro-3-deoxy-D-gluconate 6-phosphate + ADP + H+  (cytosol)
   Genes: ERR2221146.contigs.RAST.CDS.204 or ERR2221146.contigs.RAST.CDS.2769

5. glucuronate isomerase (D-glucuronate) (GUI1), EC 5.3.1.12
   D-glucuronate <=> D-Fructuronate  (cytosol)
   Genes: ERR2221146.contigs.RAST.CDS.206

6. glucuronate isomerase (D-galacturonate) (GUI2), EC 5.3.1.12
   D-Galacturonate <=> D-Tagaturonate  (cytosol)
   Genes: ERR2221146.contigs.RAST.CDS.206

7. tagaturonate reductase (TAGURr), EC 1.1.1.58
   D-Altronate + NAD+ <=> H+ + NADH + D-Tagaturonate  (cytosol)
   Genes: ERR2221146.contigs.RAST.CDS.203

8. L-ribulose-phosphate 4-epimerase (RBP4E), EC 5.1.3.4
   L-Ribulose 5-phosphate <=> D-xylulose 5-phosphate(2-)  (cytosol)
   Genes: ERR2221146.contigs.RAST.CDS.3268 or ERR2221146.contigs.RAST.CDS.757

9. UDPglucoseNAD+ oxidoreductase (UDPGDr), EC 1.1.1.22
   H2O + 2 NAD+ + UDPglucose <=> 3 H+ + 2 NADH + UDP-D-glucuronate  (cytosol)